AGORA 1.03 Fusobacterium gonidiaformans ATCC 25563: Arginine and proline metabolism
Organism: Fusobacterium gonidiaformans ATCC 25563
5 reactions and 6 genes.

1. N-acetylornithine carbamoyltransferase
   N(2)-acetyl-L-ornithine + Carbamoyl phosphate => N-Acetyl-L-citrulline + phosphate  (cytosol)
   Genes: 469615.3.peg.

2. arginine decarboxylase, EC 4.1.1.19
   L-argininium(1+) + H+ => agmatinium(2+) + CO2  (cytosol)
   Genes: 469615.3.peg.1077

3. L-Erythro-4-Hydroxyglutamate:2-Oxoglutarate Aminotransferase, EC 2.6.1.23
   2-Oxoglutarate + erythro-4-hydroxy-L-glutamate(1-) => 4-hydroxy-2-oxoglutarate(2-) + L-glutamate(1-)  (cytosol)
   Genes: 469615.3.peg.1000 or 469615.3.peg.1141 or 469615.3.peg.787

4. ornithine transacetylase, EC 2.3.1.35
   N(2)-acetyl-L-ornithine + L-glutamate(1-) <=> N-acetyl-L-glutamate(2-) + Ornithine  (cytosol)
   Genes: 469615.3.peg.

5. methylthioadenosine nucleosidase, EC 3.2.2.16, 3.2.2.9
   5-Methylthioadenosine + H2O => 5-Methylthio-D-ribose + Adenine  (cytosol)
   Genes: 469615.3.peg.1051

Genes: 469615.3.peg., 469615.3.peg.1077, 469615.3.peg.1000, 469615.3.peg.1141, 469615.3.peg.787, 469615.3.peg.1051